2-Oxocarboxylic acid metabolism - Xenorhabdus taiwanensis
KEGG pathway xta01210
Organism: Xenorhabdus taiwanensis (Prokaryotes > Bacteria > Enterobacteria > Xenorhabdus)
Derived from the reference map by orthology, which does not show that the pathway is active here.
Only part of this genome's gene assignments is listed here.
Class: Pathway map

2-Oxocarboxylic acids, also called 2-oxo acids and alpha-keto acids, are the most elementary set of metabolites that includes pyruvate (2-oxopropanoate), 2-oxobutanoate, oxaloacetate (2-oxosuccinate) and 2-oxoglutarate. This diagram illustrates the architecture of chain extension and modification reaction modules for 2-oxocarboxylic acids. The chain extension module RM001 is a tricarboxylic pathway where acetyl-CoA derived carbon is used to extend the chain length by one. The chain modification modules RM002 (including RM032) and RM033, together with a reductive amination step (RC00006 or RC00036), generate basic and branched-chain amino acids, respectively. The modification module RM030 is used in the biosynthesis of glucosinolates, a class of plant secondary metabolites, for conversion to oxime followed by addition of thio-glucose moiety. Furthermore, the chain extension from 2-oxoadipate to 2-oxosuberate is followed by coenzyme B biosynthesis in methonogenic archaea.

Citrate cycle, first carbon oxidation, oxaloacetate => 2-oxoglutarate (module M00010, complete in this genome):
Step 1: Oxaloacetate + Acetyl-CoA => Citrate. Citrate + CoA <=> Acetyl-CoA + H2O + Oxaloacetate (R00351, EC 2.3.3.5). Catalysed by 2-methylcitrate synthase: prpC (TCT1_24030).
Step 2: Citrate => Isocitrate. Citrate <=> cis-Aconitate + H2O (R01325, EC 4.2.1.3). Catalysed by aconitate hydratase 2 / 2-methylisocitrate dehydratase: acnB (TCT1_28200). Then: Isocitrate <=> cis-Aconitate + H2O (R01900, EC 4.2.1.3). Catalysed by aconitate hydratase 2 / 2-methylisocitrate dehydratase: acnB. Alternatively: Citrate <=> Isocitrate (R01324, EC 4.2.1.3). Catalysed by aconitate hydratase 2 / 2-methylisocitrate dehydratase: acnB.
Step 3: Isocitrate => 2-Oxoglutarate. Isocitrate + NADP+ <=> Oxalosuccinate + NADPH + H+ (R01899, EC 1.1.1.42). Catalysed by isocitrate dehydrogenase: icd (TCT1_21540). Then: Oxalosuccinate <=> 2-Oxoglutarate + CO2 (R00268, EC 1.1.1.42). Catalysed by isocitrate dehydrogenase: icd. Alternatively: Isocitrate + NADP+ <=> 2-Oxoglutarate + CO2 + NADPH + H+ (R00267, EC 1.1.1.42). Catalysed by isocitrate dehydrogenase: icd.

Ornithine biosynthesis, glutamate => ornithine (module M00028, partly present):
Step 1: L-Glutamate => N-Acetyl-L-glutamate. Acetyl-CoA + L-Glutamate <=> CoA + N-Acetyl-L-glutamate (R00259, EC 2.3.1.1). Catalysed by amino-acid N-acetyltransferase: argA (TCT1_31580).
Step 2: N-Acetyl-L-glutamate => N-Acetyl-L-glutamate 5-phosphate. ATP + N-Acetyl-L-glutamate <=> ADP + N-Acetyl-L-glutamate 5-phosphate (R02649, EC 2.7.2.8). Catalysed by acetylglutamate kinase: argB (TCT1_34870).
Step 3: N-Acetyl-L-glutamate 5-phosphate => N-Acetyl-L-glutamate 5-semialdehyde. N-Acetyl-L-glutamate 5-semialdehyde + Orthophosphate + NADP+ <=> N-Acetyl-L-glutamate 5-phosphate + NADPH + H+ (R03443, EC 1.2.1.38). Catalysed by N-acetyl-gamma-glutamyl-phosphate reductase: argC (TCT1_34880).
Step 4: N-Acetyl-L-glutamate 5-semialdehyde => N-Acetylornithine. Reaction R02283.
Step 5: N-Acetylornithine => L-Ornithine. Reaction R00669 or R02282.

Further reactions:
Pyruvate => (S)-2-Acetolactate. (S)-2-Acetolactate + CO2 <=> 2 Pyruvate (R00226, EC 2.2.1.6). Catalysed by acetolactate synthase I/III small subunit: ilvN (TCT1_28720).
(S)-2-Acetolactate <=> 3-Hydroxy-3-methyl-2-oxobutanoic acid (R05071, EC 1.1.1.86). Catalysed by ketol-acid reductoisomerase: ilvC (TCT1_34200).
3-Hydroxy-3-methyl-2-oxobutanoic acid => (R)-2,3-Dihydroxy-3-methylbutanoate. (R)-2,3-Dihydroxy-3-methylbutanoate + NADP+ <=> 3-Hydroxy-3-methyl-2-oxobutanoic acid + NADPH + H+ (R04440, EC 1.1.1.86). Catalysed by ketol-acid reductoisomerase: ilvC.
2-Oxobutanoate => (S)-2-Aceto-2-hydroxybutanoate. Pyruvate + 2-Oxobutanoate <=> (S)-2-Aceto-2-hydroxybutanoate + CO2 (R08648, EC 2.2.1.6). Catalysed by acetolactate synthase I/III small subunit: ilvN.
(S)-2-Aceto-2-hydroxybutanoate <=> (R)-3-Hydroxy-3-methyl-2-oxopentanoate (R05069, EC 1.1.1.86). Catalysed by ketol-acid reductoisomerase: ilvC.
(R)-3-Hydroxy-3-methyl-2-oxopentanoate => (R)-2,3-Dihydroxy-3-methylpentanoate. (R)-2,3-Dihydroxy-3-methylpentanoate + NADP+ <=> (R)-3-Hydroxy-3-methyl-2-oxopentanoate + NADPH + H+ (R05068, EC 1.1.1.86). Catalysed by ketol-acid reductoisomerase: ilvC.
D-erythro-3-Methylmalate => 2-Oxobutanoate. 2-Oxobutanoate + CO2 + NADH + H+ <=> D-erythro-3-Methylmalate + NAD+ (R00994, EC 1.1.1.85). Catalysed by 3-isopropylmalate dehydrogenase: leuB (TCT1_28770).
(2R,3S)-3-Isopropylmalate => (2S)-2-Isopropyl-3-oxosuccinate. (2R,3S)-3-Isopropylmalate + NAD+ <=> (2S)-2-Isopropyl-3-oxosuccinate + NADH + H+ (R04426, EC 1.1.1.85). Catalysed by 3-isopropylmalate dehydrogenase: leuB.
4-Phospho-L-aspartate => L-Aspartate 4-semialdehyde. L-Aspartate 4-semialdehyde + Orthophosphate + NADP+ <=> 4-Phospho-L-aspartate + NADPH + H+ (R02291, EC 1.2.1.11). Catalysed by aspartate-semialdehyde dehydrogenase: asd_1 (TCT1_00060).
2-Oxoglutarate <=> L-Glutamate. L-Alanine + 2-Oxoglutarate <=> Pyruvate + L-Glutamate (R00258, EC 2.6.1.2). Catalysed by alanine-synthesizing transaminase: alaA (TCT1_24920).
Links 2-Oxoglutarate + L-Phenylalanine and L-Glutamate + Phenylpyruvate. L-Phenylalanine + 2-Oxoglutarate <=> Phenylpyruvate + L-Glutamate (R00694, EC 2.6.1.1). Catalysed by aspartate aminotransferase: TCT1_13100.
Links 2-Oxoglutarate + L-Tyrosine and L-Glutamate + 3-(4-Hydroxyphenyl)pyruvate. L-Tyrosine + 2-Oxoglutarate <=> 3-(4-Hydroxyphenyl)pyruvate + L-Glutamate (R00734, EC 2.6.1.1). Catalysed by aspartate aminotransferase: TCT1_13100.
2-Oxoglutarate => Succinyl-CoA. 2-Oxoglutarate + CoA + NAD+ <=> Succinyl-CoA + CO2 + NADH + H+ (R08549, EC 1.2.1.105). Catalysed by 2-oxoglutarate dehydrogenase E1 component: sucA (TCT1_11550); dihydrolipoyl dehydrogenase: lpdA (TCT1_28250); 2-oxoglutarate dehydrogenase E2 component (dihydrolipoamide succinyltransferase): odhB (TCT1_11560).
2-Oxoadipate => Glutaryl-CoA. 2-Oxoadipate + CoA + NAD+ <=> Glutaryl-CoA + CO2 + NADH + H+ (R01933, EC 1.2.1.-). Catalysed by dihydrolipoyl dehydrogenase: lpdA; 2-oxoglutarate dehydrogenase E2 component (dihydrolipoamide succinyltransferase): odhB.
Pyruvate => Acetyl-CoA. Pyruvate + CoA + NAD+ <=> Acetyl-CoA + CO2 + NADH + H+ (R00209, EC 1.2.1.104). Catalysed by pyruvate dehydrogenase E1 component: aceE (TCT1_28270); dihydrolipoyl dehydrogenase: lpdA; pyruvate dehydrogenase E2 component (dihydrolipoyllysine-residue acetyltransferase): aceF (TCT1_28260).
3-Methyl-2-oxobutanoic acid => 2-Methylpropanoyl-CoA. 3-Methyl-2-oxobutanoic acid + CoA + NAD+ <=> 2-Methylpropanoyl-CoA + CO2 + NADH + H+ (R01210, EC 1.2.1.25). Catalysed by dihydrolipoyl dehydrogenase: lpdA.
(S)-3-Methyl-2-oxopentanoic acid => (S)-2-Methylbutanoyl-CoA. (S)-3-Methyl-2-oxopentanoic acid + CoA + NAD+ <=> (S)-2-Methylbutanoyl-CoA + CO2 + NADH + H+ (R03171, EC 1.2.1.25). Catalysed by dihydrolipoyl dehydrogenase: lpdA.
Oxaloacetate <=> L-Aspartate. L-Aspartate + 2-Oxoglutarate <=> Oxaloacetate + L-Glutamate (R00355, EC 2.6.1.1). Catalysed by aspartate aminotransferase: TCT1_13100.
(2R,3S)-3-Isopropylmalate => 4-Methyl-2-oxopentanoate. (2R,3S)-3-Isopropylmalate + NAD+ <=> 4-Methyl-2-oxopentanoate + CO2 + NADH + H+ (R10052, EC 1.1.1.85). Catalysed by 3-isopropylmalate dehydrogenase: leuB.
4-Methyl-2-oxopentanoate => 3-Methylbutanoyl-CoA. 4-Methyl-2-oxopentanoate + CoA + NAD+ <=> 3-Methylbutanoyl-CoA + CO2 + NADH + H+ (R01651, EC 1.2.1.25). Catalysed by dihydrolipoyl dehydrogenase: lpdA.

Modules complete in this genome:
Citrate cycle, first carbon oxidation, oxaloacetate => 2-oxoglutarate (M00010)
Pyruvate oxidation, pyruvate => acetyl-CoA (M00307)
